One subsystem of AGORA2 Salmonella enterica subsp arizonae serovar 62 z4 z23, a genome-scale metabolic model of Salmonella enterica subsp arizonae serovar 62 z4 z23, version 2.01: 12 reactions and 13 genes.

- D-ribulose 5-phosphate(2-) => 3,4-dihydroxy-2-butanone 4-phosphate + Formate + H+ in the cytosol. 3,4-Dihydroxy-2-butanone-4-phosphate synthase (EC 4.1.99.12), encoded by SARI_RS20750 and SARI_RS05795.
- 4-(1-D-Ribitylamino)-5-aminouracil + 3,4-dihydroxy-2-butanone 4-phosphate => 6,7-Dimethyl-8-(1-D-ribityl)lumazine + 2 H2O + phosphate in the cytosol. riboflavin synthase (EC 2.5.1.9), encoded by SARI_RS11730.
- 2 6,7-Dimethyl-8-(1-D-ribityl)lumazine => 4-(1-D-Ribitylamino)-5-aminouracil + Riboflavin in the cytosol. riboflavin synthase (EC 2.5.1.9), encoded by SARI_RS07220.
- ATP + Riboflavin => ADP + FMN + H+ in the cytosol. Riboflavin Kinase (EC 2.7.1.26), encoded by SARI_RS13775 and SARI_RS13775.
- ATP + FMN + H+ => FAD + Diphosphate in the cytosol. FMN Adenylyltransferase (EC 2.7.7.2), encoded by SARI_RS13775 and SARI_RS13775.
- 4 Fe2+ + 4 H+ + O2 => 4 Fe3+ + 2 H2O in the cytosol. Ferroxidase (EC 1.16.3.1), encoded by SARI_RS09785.
- GTP + 3 H2O => 2,5-Diamino-6-hydroxy-4-(5-phosphoribosylamino)-pyrimidine + Formate + 2 H+ + Diphosphate in the cytosol. GTP cyclohydrolase II (EC 3.5.4.25), encoded by SARI_RS05795.
- 2,5-Diamino-6-hydroxy-4-(5-phosphoribosylamino)-pyrimidine + H2O + H+ => 5-Amino-6-(5-phosphoribosylamino)uracil + Ammonium in the cytosol. diaminohydroxyphosphoribosylaminopyrimidine deaminase (EC 3.5.4.26), encoded by SARI_RS11735 and SARI_RS11735.
- 5-Amino-6-(5-phosphoribosylamino)uracil + H+ + NADPH => 5-Amino-6-(5-phosphoribitylamino)uracil + NADP+ in the cytosol. 5-amino-6-(5-phosphoribosylamino)uracil reductase (EC 1.1.1.193), encoded by SARI_RS11735.
- 5-Amino-6-(5-phosphoribitylamino)uracil + H2O => 4-(1-D-Ribitylamino)-5-aminouracil + phosphate in the cytosol. pyrimidine phosphatase (EC 3.1.3.-), no gene assigned.
- ATP + GTP => AMP + Guanosine 3-diphosphate 5-triphosphate + H+ in the cytosol. GTP diphosphokinase (EC 2.7.6.5), encoded by SARI_RS00035 or SARI_RS18220.
- H2O + NMN => phosphate + N-Ribosylnicotinamide in the cytosol. 5-Nucleotidase (dTMP) (EC 3.1.3.35, 3.1.3.5, 3.1.3.89), encoded by (SARI_RS16590 or SARI_RS13825 or SARI_RS11390) or SARI_RS16025.

Subsystem: Vitamin B2 metabolism